Monoterpenoid biosynthesis in an organism or community that the file does not name
Subsystem of kegg_model (ArnaudBelcour/kegg2bipartitegraph), a genome-scale metabolic model of an organism or community that the file does not name. It holds 68 reactions and 48 genes.

reaction | equation | compartment | EC | gene rule | PMID
(+)-bornyl-diphosphate lyase (decyclizing) | (+)-Bornyl diphosphate → Geranyl diphosphate | cytosol | - | K15098 | -
geranyldiphosphate diphosphate-lyase (myrcene-forming) | Geranyl diphosphate → Myrcene + Diphosphate | cytosol | - | K12467 or K21925 | -
myrcene,NADPH---hemoprotein reductase:O2 oxidoreductase (hydroxylating) | Myrcene + [Reduced NADPH---hemoprotein reductase] + Oxygen → (R)-Ipsdienol + [Oxidized NADPH---hemoprotein reductase] + H2O | cytosol | - | K21069 | -
(R)-ipsdienol:NADP+ oxidoreductase | (R)-Ipsdienol + NADP+ → Ipsdienone + NADPH + H+ | cytosol | - | K20142 | -
(R)-ipsdienol:NAD+ oxidoreductase | (R)-Ipsdienol + NAD+ → Ipsdienone + NADH + H+ | cytosol | - | K20142 | -
geranyldiphosphate diphosphate lyase [(+)-(R)-limonene-forming] | Geranyl diphosphate → (R)-Limonene + Diphosphate | cytosol | - | K15096 | -
(R)-limonene,[reduced NADPH---hemoprotein reductase]:oxygen oxidoreductase (6-hydroxylating) | (R)-Limonene + [Reduced NADPH---hemoprotein reductase] + Oxygen → (+)-trans-Carveol + [Oxidized NADPH---hemoprotein reductase] + H2O | cytosol | - | - | -
(+)-trans-carveol: NAD+ oxidoreductase | (+)-trans-Carveol + NAD+ → (+)-(S)-Carvone + NADH + H+ | cytosol | - | K12466 | -
geranyl-diphosphate diphosphate-lyase [cyclizing, (-)-beta-pinene-forming] | Geranyl diphosphate → (-)-beta-Pinene + Diphosphate | cytosol | - | K07384 or K22050 | -
geranyl-diphosphate diphosphate-lyase [cyclizing, (-)-endo-fenchol-forming] | Geranyl diphosphate + H2O → (-)-endo-Fenchol + Diphosphate | cytosol | - | K15097 | -
geranyl-diphosphate diphosphate-lyase [cyclizing, (+)-camphene-forming] | Geranyl diphosphate → (+)-Camphene + Diphosphate | cytosol | - | - | -
geranyl-diphosphate diphosphate-lyase [cyclizing, (+)-car-3-ene-forming] | Geranyl diphosphate → (+)-3-Carene + Diphosphate | cytosol | - | K21938 | -
geranyl-diphosphate phosphohydrolase | Geranyl diphosphate + H2O → Geranyl phosphate + Orthophosphate | cytosol | - | K20986 | -
geranyl-phosphate phosphohydrolase | Geranyl phosphate + H2O → Geraniol + Orthophosphate | cytosol | - | - | -
geraniol,[reduced NADPH---hemoprotein reductase]:oxygen oxidoreductase (8-hydroxylating) | Geraniol + [Reduced NADPH---hemoprotein reductase] + Oxygen → (6E)-8-Hydroxygeraniol + [Oxidized NADPH---hemoprotein reductase] + H2O | cytosol | - | K15099 | -
(6E)-8-hydroxygeraniol:NADP+ oxidoreductase | (6E)-8-Hydroxygeraniol + 2 NADP+ → (6E)-8-Oxogeranial + 2 NADPH + 2 H+ | cytosol | - | K23232 | -
(S)-8-oxocitronellyl enol:NADP+ oxidoreductase | (6E)-8-Oxogeranial + NADPH + H+ → (S)-8-Oxocitronellyl enol + NADP+ | cytosol | - | K20144 | -
(S)-8-oxocitronellyl enol cyclase [(+)-cis,trans-nepetalactol-forming] | (S)-8-Oxocitronellyl enol → cis-trans-Nepetalactol | cytosol | - | K23862 or K23990 | -
(+)-cis,trans-nepetalactol,[reduced NADPH---hemoprotein reductase]:oxygen oxidoreductase | cis-trans-Nepetalactol + [Reduced NADPH---hemoprotein reductase] + Oxygen → 7-Deoxyloganetic alcohol + [Oxidized NADPH---hemoprotein reductase] + H2O | cytosol | - | K20618 | -
7-deoxyloganetic alcohol,[reduced NADPH---hemoprotein reductase]:oxygen oxidoreductase | 7-Deoxyloganetic alcohol + [Reduced NADPH---hemoprotein reductase] + Oxygen → Iridotrial + [Oxidized NADPH---hemoprotein reductase] + 2 H2O | cytosol | - | K20618 | -
rxn03450 | Iridotrial → 7-Deoxyloganetin | cytosol | - | - | -
UDP-alpha-D-glucose:7-deoxyloganetin O-D-glucosyltransferase | UDP-glucose + 7-Deoxyloganetin → UDP + Deoxyloganin | cytosol | - | K21374 | -
7-deoxyloganin,[reduced NADPH---hemoprotein reductase]:oxygen oxidoreductase (7alpha-hydroxylating) | Deoxyloganin + [Reduced NADPH---hemoprotein reductase] + Oxygen → Loganin + [Oxidized NADPH---hemoprotein reductase] + H2O | cytosol | - | K23276 | -
loganin,[reduced NADPH---hemoprotein reductase]:oxygen oxidoreductase (ring-cleaving) | Loganin + [Reduced NADPH---hemoprotein reductase] + Oxygen → Secologanin + [Oxidized NADPH---hemoprotein reductase] + 2 H2O | cytosol | - | K13400 | -
rxn12143 | Secologanin → Gentiopicrin | cytosol | - | - | -
iridotrial,[reduced NADPH---hemoprotein reductase]:oxygen oxidoreductase | Iridotrial + [Reduced NADPH---hemoprotein reductase] + Oxygen → 7-Deoxyloganetate + [Oxidized NADPH---hemoprotein reductase] + H2O | cytosol | - | K20618 | -
UDP-alpha-D-glucose:7-deoxyloganetate O-D-glucosyltransferase | UDP-glucose + 7-Deoxyloganetate → UDP + 7-Deoxyloganate | cytosol | - | K21373 | -
7-deoxyloganate,[reduced NADPH---hemoprotein reductase]:oxygen oxidoreductase (7alpha-hydroxylating) | 7-Deoxyloganate + [Reduced NADPH---hemoprotein reductase] + Oxygen → Loganate + [Oxidized NADPH---hemoprotein reductase] + H2O | cytosol | - | K23276 | -
loganate,[reduced NADPH---hemoprotein reductase]:oxygen oxidoreductase (ring-cleaving) | Loganate + [Reduced NADPH---hemoprotein reductase] + Oxygen → Secologanate + [Oxidized NADPH---hemoprotein reductase] + 2 H2O | cytosol | - | K13400 | -
S-adenosyl-L-methionine:secologanate 11-O-methyltransferase | S-Adenosyl-L-methionine + Secologanate → S-Adenosyl-L-homocysteine + Secologanin | cytosol | - | K28464 | -
rxn04127 | Loganate → 10-Deoxygeniposidic acid | cytosol | - | - | -
rxn04128 | 10-Deoxygeniposidic acid → Geniposidic acid | cytosol | - | - | -
rxn04129 | Geniposidic acid → Asperuloside | cytosol | - | - | -
S-adenosyl-L-methionine:loganate 11-O-methyltransferase | S-Adenosyl-L-methionine + Loganate → S-Adenosyl-L-homocysteine + Loganin | cytosol | - | K28464 | -
(S)-8-oxocitronellyl enol:NAD+ oxidoreductase | (6E)-8-Oxogeranial + NADH + H+ → (S)-8-Oxocitronellyl enol + NAD+ | cytosol | - | K20144 | -
geraniol hydroxymutase | Geraniol → (+)-Linalool | cytosol | - | K20614 | -
(+)-linalool,[reduced NADPH---hemoprotein reductase]:oxygen oxidoreductase (8-hydroxylating) | (+)-Linalool + [Reduced NADPH---hemoprotein reductase] + Oxygen → (6E)-8-Hydroxylinalool + [Oxidized NADPH---hemoprotein reductase] + H2O | cytosol | - | K05525 or K23810 | -
8-hydroxylinalool,[reduced NADPH---hemoprotein reductase]:oxygen 8-oxidoreductase | (6E)-8-Hydroxylinalool + [Reduced NADPH---hemoprotein reductase] + Oxygen → (6E)-8-Oxolinalool + [Oxidized NADPH---hemoprotein reductase] + 2 H2O | cytosol | - | K05525 or K23810 | -
(+)-linalool hydro-lyase (myrcene-forming) | (+)-Linalool → Myrcene + H2O | cytosol | - | K20614 | -
geranyl-diphosphate diphosphate-lyase (cyclizing, sabinene-hydrate-forming) | Geranyl diphosphate + H2O → Sabinene hydrate + Diphosphate | cytosol | - | - | -
geranyl-diphosphate diphosphate-lyase [(3R)-linalool-forming] | Geranyl diphosphate + H2O → (-)-Linalool + Diphosphate | cytosol | - | K15087 | -
(-)-linalool,[reduced NADPH---hemoprotein reductase]:oxygen oxidoreductase (8-hydroxylating) | (-)-Linalool + [Reduced NADPH---hemoprotein reductase] + Oxygen → (6E)-8-Hydroxylinalool + [Oxidized NADPH---hemoprotein reductase] + H2O | cytosol | - | K05525 or K23810 | -
geranyl-diphosphate diphosphohydrolase | Geranyl diphosphate + H2O → Geraniol + Diphosphate | cytosol | - | K20979 | -
geranyl-diphosphate diphosphate-lyase [cyclizing, (-)-alpha-pinene-forming] | Geranyl diphosphate → (-)-alpha-Pinene + Diphosphate | cytosol | - | K07384 | -
geranyl-diphosphate diphosphate-lyase [(3S)-linalool-forming] | Geranyl diphosphate + H2O → (+)-Linalool + Diphosphate | cytosol | - | K15086 or K22049 | -
geranyl-diphosphate diphosphate-lyase [cyclizing; (4S)-limonene-forming] | Geranyl diphosphate → (S)-Limonene + Diphosphate | cytosol | - | K15088 or K21925 or K21926 | -
(S)-limonene,[reduced NADPH---hemoprotein reductase]:oxygen oxidoreductase (6-hydroxylating) | (S)-Limonene + Oxygen + [Reduced NADPH---hemoprotein reductase] → (-)-trans-Carveol + [Oxidized NADPH---hemoprotein reductase] + H2O | cytosol | - | K07381 or K14732 | -
(-)-trans-carveol:NADP+ oxidoreductase | (-)-trans-Carveol + NADP+ → (-)-Carvone + NADPH + H+ | cytosol | - | K14730 or K14732 | -
(S)-limonene,[reduced NADPH---hemoprotein reductase]:oxygen oxidoreductase (7-hydroxylating) | (S)-Limonene + [Reduced NADPH---hemoprotein reductase] + Oxygen → (-)-Perillyl alcohol + [Oxidized NADPH---hemoprotein reductase] + H2O | cytosol | - | K07382 or K14732 | -
(S)-limonene,[reduced NADPH---hemoprotein reductase]:oxygen oxidoreductase (3-hydroxylating) | (S)-Limonene + [Reduced NADPH---hemoprotein reductase] + Oxygen → (-)-trans-Isopiperitenol + [Oxidized NADPH---hemoprotein reductase] + H2O | cytosol | - | K15089 | -
(-)-trans-isopiperitenol:NAD+ oxidoreductase | (-)-trans-Isopiperitenol + NAD+ → (-)-Isopiperitenone + NADH + H+ | cytosol | - | K15090 | -
(+)-cis-isopulegone:NADP+ oxidoreductase | (-)-Isopiperitenone + NADPH + H+ → (+)-cis-Isopulegone + NADP+ | cytosol | - | K15091 | -
(+)-cis-isopulegone isomerase | (+)-cis-Isopulegone → Pulegone | cytosol | - | - | -
(+)-pulegone,[reduced NADPH---hemoprotein reductase]:oxygen oxidoreductase (9-hydroxylating) | Pulegone + [Reduced NADPH---hemoprotein reductase] + Oxygen → (+)-Menthofuran + [Oxidized NADPH---hemoprotein reductase] + 2 H2O | cytosol | - | K15093 | -
(+)-pulegone reductase | Pulegone + NADPH + H+ → (+)-Isomenthone + NADP+ | cytosol | - | K15092 | -
(-)-menthone:NADP+ oxidoreductase | Pulegone + NADPH + H+ → (-)-Menthone + NADP+ | cytosol | - | K15092 | -
(-)-menthone,NADPH:oxygen oxidoreductase | (-)-Menthone + NADPH + H+ + Oxygen → (4R,7S)-7-Isopropyl-4-methyloxepan-2-one + NADP+ + H2O | cytosol | - | - | -
geranyl-diphosphate diphosphate-lyase [cyclizing, (-)-alpha-terpineol-forming] | Geranyl diphosphate + H2O → (-)-alpha-Terpineol + Diphosphate | cytosol | - | K07385 or K18108 | -
rxn04284 | (-)-alpha-Terpineol → 1,8-Cineole | cytosol | - | K07385 | -
1,8-cineole,[reduced flavodoxin]:oxygen oxidoreductase (2-endo-hydroxylating) | 1,8-Cineole + Reduced flavodoxin + Oxygen → 6-endo-Hydroxycineole + Oxidized flavodoxin + H2O | cytosol | - | K21120 | -
6-endo-hydroxycineole:NAD+ 6-oxidoreductase | 6-endo-Hydroxycineole + NAD+ → 6-Oxocineole + NADH + H+ | cytosol | - | - | -
6-oxocineole,NADPH:oxygen oxidoreductase | 6-Oxocineole + Oxygen + NADPH + H+ → 1,6,6-Trimethyl-2,7-dioxabicyclo[3.2.2]nonan-3-one + NADP+ + H2O | cytosol | - | - | -
rxn11611 | 1,6,6-Trimethyl-2,7-dioxabicyclo[3.2.2]nonan-3-one → 4,5-Dihydro-5,5-dimethyl-4-(3-oxobutyl)furan-2(3H)-one | cytosol | - | - | -
geranyl-diphosphate diphosphate-lyase [cyclizing, (-)-camphene-forming] | Geranyl diphosphate → (-)-Camphene + Diphosphate | cytosol | - | K21925 or K22208 | -
monoterpenyl-diphosphate pyrophosphohydrolase | (+)-Bornyl diphosphate + H2O → (+)-Borneol + Diphosphate | cytosol | - | - | -
(+)-borneol:NAD+ oxidoreductase | (+)-Borneol + NAD+ → (+)-Camphor + NADH + H+ | cytosol | - | K29065 | -
(-)-menthol:NADP+ oxidoreductase | (-)-Menthol + NADP+ → (-)-Menthone + NADPH + H+ | cytosol | - | K15094 | -
(+)-neomenthol:NADP+ oxidoreductase | (+)-Neomenthol + NADP+ → (-)-Menthone + NADPH + H+ | cytosol | - | K15095 | -